Biosynthesis of amino acids - Prevotella communis
KEGG pathway pcou01230
Organism: Prevotella communis (Prokaryotes > Bacteria > Bacteroidota > Prevotella)
Genes are placed on KEGG's reference pathway by orthology. The organism may not use every step.
Class: Pathway map

This map presents a modular architecture of the biosynthesis pathways of twenty amino acids, which may be viewed as consisting of the core part and its extensions. The core part is the KEGG module for conversion of three-carbon compounds from glyceraldehyde-3P to pyruvate, together with the pathways around serine and glycine. This KEGG module is the most conserved one in the KEGG MODULE database and is found in almost all the completely sequenced genomes. The extensions are the pathways containing the reaction modules RM001, RM033, RM032, and RM002 for biosynthesis of branched-chain amino acids (left) and basic amino acids (bottom), and the pathways for biosynthesis of histidine and aromatic amino acids (top right). It is interesting to note that the so-called essential amino acids that cannot be synthesized in human and other organisms generally appear in these extensions. Furthermore, the bottom extension of basic amino acids appears to be most divergent containing multiple pathways for lysine biosynthesis and multiple gene sets for arginine biosynthesis.

Valine/isoleucine biosynthesis, pyruvate => valine / 2-oxobutanoate => isoleucine (module M00019, complete in this genome):
1. Pyruvate => (S)-2-Acetolactate. (S)-2-Acetolactate + CO2 <=> 2 Pyruvate (R00226, EC 2.2.1.6). Catalysed by acetolactate synthase I/II/III large subunit: ilvB (L6468_09650); acetolactate synthase I/III small subunit: ilvN (L6468_09655).
2. (S)-2-Acetolactate <=> 3-Hydroxy-3-methyl-2-oxobutanoic acid (R05071, EC 1.1.1.86). Catalysed by ketol-acid reductoisomerase: ilvC (L6468_05065).
3. 3-Hydroxy-3-methyl-2-oxobutanoic acid => (R)-2,3-Dihydroxy-3-methylbutanoate. (R)-2,3-Dihydroxy-3-methylbutanoate + NADP+ <=> 3-Hydroxy-3-methyl-2-oxobutanoic acid + NADPH + H+ (R04440, EC 1.1.1.86). Catalysed by ketol-acid reductoisomerase: ilvC.
- Alternative to steps 2-3: (S)-2-Acetolactate => (R)-2,3-Dihydroxy-3-methylbutanoate. (R)-2,3-Dihydroxy-3-methylbutanoate + NADP+ <=> (S)-2-Acetolactate + NADPH + H+ (R04439, EC 1.1.1.86). Catalysed by ketol-acid reductoisomerase: ilvC.
4. (R)-2,3-Dihydroxy-3-methylbutanoate => 3-Methyl-2-oxobutanoic acid. (R)-2,3-Dihydroxy-3-methylbutanoate <=> 3-Methyl-2-oxobutanoic acid + H2O (R04441, EC 4.2.1.9). Catalysed by dihydroxy-acid dehydratase: ilvD (L6468_09645).
5. 3-Methyl-2-oxobutanoic acid <=> L-Valine. L-Valine + 2-Oxoglutarate <=> 3-Methyl-2-oxobutanoic acid + L-Glutamate (R01214, EC 2.6.1.42). Catalysed by branched-chain amino acid aminotransferase: L6468_09480.
6. New starting compound: 2-Oxobutanoate => (S)-2-Aceto-2-hydroxybutanoate. Pyruvate + 2-Oxobutanoate <=> (S)-2-Aceto-2-hydroxybutanoate + CO2 (R08648, EC 2.2.1.6). Catalysed by acetolactate synthase I/II/III large subunit: ilvB; acetolactate synthase I/III small subunit: ilvN.
7. (S)-2-Aceto-2-hydroxybutanoate <=> (R)-3-Hydroxy-3-methyl-2-oxopentanoate (R05069, EC 1.1.1.86). Catalysed by ketol-acid reductoisomerase: ilvC.
8. (R)-3-Hydroxy-3-methyl-2-oxopentanoate => (R)-2,3-Dihydroxy-3-methylpentanoate. (R)-2,3-Dihydroxy-3-methylpentanoate + NADP+ <=> (R)-3-Hydroxy-3-methyl-2-oxopentanoate + NADPH + H+ (R05068, EC 1.1.1.86). Catalysed by ketol-acid reductoisomerase: ilvC.
9. (R)-2,3-Dihydroxy-3-methylpentanoate => (S)-3-Methyl-2-oxopentanoic acid. (R)-2,3-Dihydroxy-3-methylpentanoate <=> (S)-3-Methyl-2-oxopentanoic acid + H2O (R05070, EC 4.2.1.9). Catalysed by dihydroxy-acid dehydratase: ilvD.
10. (S)-3-Methyl-2-oxopentanoic acid <=> L-Isoleucine. L-Isoleucine + 2-Oxoglutarate <=> (S)-3-Methyl-2-oxopentanoic acid + L-Glutamate (R02199, EC 2.6.1.42). Catalysed by branched-chain amino acid aminotransferase: L6468_09480.

Lysine biosynthesis, DAP aminotransferase pathway, aspartate => lysine (module M00527, complete in this genome):
1. L-Aspartate => 4-Phospho-L-aspartate. ATP + L-Aspartate <=> ADP + 4-Phospho-L-aspartate (R00480, EC 2.7.2.4). Catalysed by aspartate kinase: L6468_07505; bifunctional aspartokinase / homoserine dehydrogenase 1: thrA (L6468_10380).
2. 4-Phospho-L-aspartate => L-Aspartate 4-semialdehyde. L-Aspartate 4-semialdehyde + Orthophosphate + NADP+ <=> 4-Phospho-L-aspartate + NADPH + H+ (R02291, EC 1.2.1.11). Catalysed by aspartate-semialdehyde dehydrogenase: L6468_02815.
3. L-Aspartate 4-semialdehyde => (2S,4S)-4-Hydroxy-2,3,4,5-tetrahydrodipicolinate. L-Aspartate 4-semialdehyde + Pyruvate <=> (2S,4S)-4-Hydroxy-2,3,4,5-tetrahydrodipicolinate + H2O (R10147, EC 4.3.3.7). Catalysed by 4-hydroxy-tetrahydrodipicolinate synthase: dapA (L6468_05660).
4. (2S,4S)-4-Hydroxy-2,3,4,5-tetrahydrodipicolinate => 2,3,4,5-Tetrahydrodipicolinate. 2,3,4,5-Tetrahydrodipicolinate + NAD+ + H2O <=> (2S,4S)-4-Hydroxy-2,3,4,5-tetrahydrodipicolinate + NADH + H+ (R04198, EC 1.17.1.8). Catalysed by 4-hydroxy-tetrahydrodipicolinate reductase: dapB (L6468_00350). Alternatively: 2,3,4,5-Tetrahydrodipicolinate + NADP+ + H2O <=> (2S,4S)-4-Hydroxy-2,3,4,5-tetrahydrodipicolinate + NADPH + H+ (R04199, EC 1.17.1.8). Catalysed by 4-hydroxy-tetrahydrodipicolinate reductase: dapB.
5. 2,3,4,5-Tetrahydrodipicolinate => LL-2,6-Diaminoheptanedioate. LL-2,6-Diaminoheptanedioate + 2-Oxoglutarate <=> 2,3,4,5-Tetrahydrodipicolinate + L-Glutamate + H2O (R07613, EC 2.6.1.83). Catalysed by LL-diaminopimelate aminotransferase: L6468_01105, L6468_09895.
6. LL-2,6-Diaminoheptanedioate <=> meso-2,6-Diaminoheptanedioate (R02735, EC 5.1.1.7). Catalysed by diaminopimelate epimerase: dapF (L6468_01110).
7. meso-2,6-Diaminoheptanedioate => L-Lysine. meso-2,6-Diaminoheptanedioate <=> L-Lysine + CO2 (R00451, EC 4.1.1.20). Catalysed by diaminopimelate decarboxylase: lysA (L6468_07510).

Histidine biosynthesis, PRPP => histidine (module M00026, complete in this genome):
1. 5-Phospho-alpha-D-ribose 1-diphosphate => 1-(5-Phospho-D-ribosyl)-ATP. 1-(5-Phospho-D-ribosyl)-ATP + Diphosphate <=> ATP + 5-Phospho-alpha-D-ribose 1-diphosphate (R01071, EC 2.4.2.17). Catalysed by ATP phosphoribosyltransferase: hisG (L6468_06325).
2. 1-(5-Phospho-D-ribosyl)-ATP => Phosphoribosyl-AMP. 1-(5-Phospho-D-ribosyl)-ATP + H2O <=> Phosphoribosyl-AMP + Diphosphate (R04035, EC 3.6.1.31). Catalysed by phosphoribosyl-AMP cyclohydrolase / phosphoribosyl-ATP pyrophosphohydrolase: hisIE (L6468_07495).
3. Phosphoribosyl-AMP => 5-(5-Phospho-D-ribosylaminoformimino)-1-(5-phosphoribosyl)-imidazole-4-carboxamide. Phosphoribosyl-AMP + H2O <=> 5-(5-Phospho-D-ribosylaminoformimino)-1-(5-phosphoribosyl)-imidazole-4-carboxamide (R04037, EC 3.5.4.19). Catalysed by phosphoribosyl-AMP cyclohydrolase / phosphoribosyl-ATP pyrophosphohydrolase: hisIE.
4. 5-(5-Phospho-D-ribosylaminoformimino)-1-(5-phosphoribosyl)-imidazole-4-carboxamide <=> N-(5'-Phospho-D-1'-ribulosylformimino)-5-amino-1-(5''-phospho-D-ribosyl)-4-imidazolecarboxamide (R04640, EC 5.3.1.16). Catalysed by phosphoribosylformimino-5-aminoimidazole carboxamide ribotide isomerase: hisA (L6468_07485).
5. N-(5'-Phospho-D-1'-ribulosylformimino)-5-amino-1-(5''-phospho-D-ribosyl)-4-imidazolecarboxamide => D-erythro-1-(Imidazol-4-yl)glycerol 3-phosphate. N-(5'-Phospho-D-1'-ribulosylformimino)-5-amino-1-(5''-phospho-D-ribosyl)-4-imidazolecarboxamide + L-Glutamine <=> D-erythro-1-(Imidazol-4-yl)glycerol 3-phosphate + 1-(5'-Phosphoribosyl)-5-amino-4-imidazolecarboxamide + L-Glutamate (R04558, EC 4.3.2.10). Catalysed by imidazole glycerol-phosphate synthase subunit HisF: hisF (L6468_07490); imidazole glycerol-phosphate synthase subunit HisH: hisH (L6468_07480).
6. D-erythro-1-(Imidazol-4-yl)glycerol 3-phosphate => 3-(Imidazol-4-yl)-2-oxopropyl phosphate. D-erythro-1-(Imidazol-4-yl)glycerol 3-phosphate <=> 3-(Imidazol-4-yl)-2-oxopropyl phosphate + H2O (R03457, EC 4.2.1.19). Catalysed by imidazoleglycerol-phosphate dehydratase / histidinol-phosphatase: hisB (L6468_06575).
7. 3-(Imidazol-4-yl)-2-oxopropyl phosphate => L-Histidinol phosphate. L-Histidinol phosphate + 2-Oxoglutarate <=> 3-(Imidazol-4-yl)-2-oxopropyl phosphate + L-Glutamate (R03243, EC 2.6.1.9). Catalysed by histidinol-phosphate aminotransferase: hisC (L6468_06315), L6468_12080.
8. L-Histidinol phosphate => L-Histidinol. L-Histidinol phosphate + H2O <=> L-Histidinol + Orthophosphate (R03013, EC 3.1.3.15). Catalysed by imidazoleglycerol-phosphate dehydratase / histidinol-phosphatase: hisB.
9. L-Histidinol => L-Histidinal. L-Histidinol + NAD+ <=> L-Histidinal + NADH + H+ (R03012, EC 1.1.1.23). Catalysed by histidinol dehydrogenase: hisD (L6468_06320).
10. L-Histidinal => L-Histidine. L-Histidinal + H2O + NAD+ <=> L-Histidine + NADH + H+ (R01163, EC 1.1.1.23). Catalysed by histidinol dehydrogenase: hisD.

Tryptophan biosynthesis, chorismate => tryptophan (module M00023, complete in this genome):
1. Chorismate => Anthranilate. Chorismate + Ammonia <=> Anthranilate + Pyruvate + H2O (R00985, EC 4.1.3.27). Catalysed by anthranilate synthase component I: L6468_05135; anthranilate synthase component II: L6468_05130. Alternatively: Chorismate + L-Glutamine <=> Anthranilate + Pyruvate + L-Glutamate (R00986, EC 4.1.3.27). Catalysed by anthranilate synthase component I: L6468_05135; anthranilate synthase component II: L6468_05130.
2. Anthranilate => N-(5-Phospho-D-ribosyl)anthranilate. N-(5-Phospho-D-ribosyl)anthranilate + Diphosphate <=> Anthranilate + 5-Phospho-alpha-D-ribose 1-diphosphate (R01073, EC 2.4.2.18). Catalysed by anthranilate phosphoribosyltransferase: trpD (L6468_05125).
3. N-(5-Phospho-D-ribosyl)anthranilate <=> 1-(2-Carboxyphenylamino)-1-deoxy-D-ribulose 5-phosphate (R03509, EC 5.3.1.24). Catalysed by phosphoribosylanthranilate isomerase: L6468_05115.
4. 1-(2-Carboxyphenylamino)-1-deoxy-D-ribulose 5-phosphate => Indoleglycerol phosphate. 1-(2-Carboxyphenylamino)-1-deoxy-D-ribulose 5-phosphate <=> Indoleglycerol phosphate + CO2 + H2O (R03508, EC 4.1.1.48). Catalysed by indole-3-glycerol phosphate synthase: trpC (L6468_05120).
5. Indoleglycerol phosphate => L-Tryptophan. L-Serine + Indoleglycerol phosphate <=> L-Tryptophan + D-Glyceraldehyde 3-phosphate + H2O (R02722, EC 4.2.1.20). Catalysed by tryptophan synthase alpha chain: trpA (L6468_05110); tryptophan synthase beta chain: trpB (L6468_05140); tryptophan synthase beta chain: L6468_03900.

Isoleucine biosynthesis, pyruvate => 2-oxobutanoate (module M00535, complete in this genome):
1. Pyruvate => (R)-2-Methylmalate. Acetyl-CoA + Pyruvate + H2O <=> (R)-2-Methylmalate + CoA (R07399, EC 2.3.3.21). Catalysed by (R)-citramalate synthase: L6468_04565.
2. (R)-2-Methylmalate => 2-Methylmaleate. (R)-2-Methylmalate <=> 2-Methylmaleate + H2O (R03896, EC 4.2.1.35). Catalysed by 3-isopropylmalate/(R)-2-methylmalate dehydratase large subunit: leuC (L6468_04555); 3-isopropylmalate/(R)-2-methylmalate dehydratase small subunit: leuD (L6468_04560).
3. 2-Methylmaleate => D-erythro-3-Methylmalate. 2-Methylmaleate + H2O <=> D-erythro-3-Methylmalate (R03898, EC 4.2.1.35). Catalysed by 3-isopropylmalate/(R)-2-methylmalate dehydratase large subunit: leuC; 3-isopropylmalate/(R)-2-methylmalate dehydratase small subunit: leuD.
4. D-erythro-3-Methylmalate => 2-Oxobutanoate. 2-Oxobutanoate + CO2 + NADH + H+ <=> D-erythro-3-Methylmalate + NAD+ (R00994, EC 1.1.1.85). Catalysed by 3-isopropylmalate dehydrogenase: leuB (L6468_04570).

Serine biosynthesis, glycerate-3P => serine (module M00020, complete in this genome):
1. 3-Phospho-D-glycerate <=> 3-Phosphonooxypyruvate. 3-Phospho-D-glycerate + NAD+ <=> 3-Phosphonooxypyruvate + NADH + H+ (R01513, EC 1.1.1.95). Catalysed by D-3-phosphoglycerate dehydrogenase / 2-oxoglutarate reductase: L6468_07640.
2. 3-Phosphonooxypyruvate <=> O-Phospho-L-serine. O-Phospho-L-serine + 2-Oxoglutarate <=> 3-Phosphonooxypyruvate + L-Glutamate (R04173, EC 2.6.1.52). Catalysed by phosphoserine aminotransferase: serC (L6468_07645).
3. O-Phospho-L-serine => L-Serine. O-Phospho-L-serine + H2O <=> L-Serine + Orthophosphate (R00582, EC 3.1.3.3). Catalysed by phosphoserine phosphatase: serB (L6468_05330).

Cysteine biosynthesis, serine => cysteine (module M00021, complete in this genome):
1. L-Serine => O-Acetyl-L-serine. L-Serine + Acetyl-CoA <=> O-Acetyl-L-serine + CoA (R00586, EC 2.3.1.30). Catalysed by serine O-acetyltransferase: L6468_10655.
2. O-Acetyl-L-serine + Hydrogen sulfide => L-Cysteine. O-Acetyl-L-serine + Hydrogen sulfide <=> L-Cysteine + Acetate (R00897, EC 2.5.1.47). Catalysed by cysteine synthase: cysK (L6468_00520).

Methionine biosynthesis, aspartate => homoserine => methionine (module M00017, partly present):
1. L-Aspartate => 4-Phospho-L-aspartate. Reaction R00480 (L6468_07505, thrA), as in step 1 of module M00527.
2. 4-Phospho-L-aspartate => L-Aspartate 4-semialdehyde. Reaction R02291 (L6468_02815), as in step 2 of module M00527.
3. L-Aspartate 4-semialdehyde => L-Homoserine. L-Homoserine + NAD+ <=> L-Aspartate 4-semialdehyde + NADH + H+ (R01773, EC 1.1.1.3). Catalysed by bifunctional aspartokinase / homoserine dehydrogenase 1: thrA. Alternatively: L-Homoserine + NADP+ <=> L-Aspartate 4-semialdehyde + NADPH + H+ (R01775, EC 1.1.1.3). Catalysed by bifunctional aspartokinase / homoserine dehydrogenase 1: thrA.
4. L-Homoserine => O-Succinyl-L-homoserine. Succinyl-CoA + L-Homoserine <=> CoA + O-Succinyl-L-homoserine (R01777, EC 2.3.1.46). Catalysed by homoserine O-succinyltransferase/O-acetyltransferase: metA (L6468_06435).
5. O-Succinyl-L-homoserine => L-Cystathionine. Reaction R03260. No gene is listed for this step.
6. From the product of step 3: L-Homoserine => O-Phospho-L-homoserine. Reaction R01771. No gene is listed for this step.
7. O-Phospho-L-homoserine => L-Cystathionine. Reaction R13363. No gene is listed for this step.
8. L-Cystathionine => L-Homocysteine. L-Cystathionine + H2O <=> L-Homocysteine + Ammonia + Pyruvate (R01286, EC 4.4.1.13). Catalysed by cysteine-S-conjugate beta-lyase: L6468_00430, L6468_13795.
9. L-Homocysteine => L-Methionine. 5-Methyltetrahydrofolate + L-Homocysteine <=> Tetrahydrofolate + L-Methionine (R00946, EC 2.1.1.13). Catalysed by 5-methyltetrahydrofolate--homocysteine methyltransferase: metH (L6468_07985).

Arginine biosynthesis, glutamate => acetylcitrulline => arginine (module M00845, partly present):
1. L-Glutamate => N-Acetyl-L-glutamate. Reaction R00259. No gene is listed for this step.
2. N-Acetyl-L-glutamate => N-Acetyl-L-glutamate 5-phosphate. ATP + N-Acetyl-L-glutamate <=> ADP + N-Acetyl-L-glutamate 5-phosphate (R02649, EC 2.7.2.8). Catalysed by acetylglutamate kinase: argB (L6468_00550).
3. N-Acetyl-L-glutamate 5-phosphate => N-Acetyl-L-glutamate 5-semialdehyde. N-Acetyl-L-glutamate 5-semialdehyde + Orthophosphate + NADP+ <=> N-Acetyl-L-glutamate 5-phosphate + NADPH + H+ (R03443, EC 1.2.1.38). Catalysed by N-acetyl-gamma-glutamyl-phosphate reductase: argC (L6468_01875).
4. N-Acetyl-L-glutamate 5-semialdehyde => N-Acetylornithine. N-Acetylornithine + 2-Oxoglutarate <=> N-Acetyl-L-glutamate 5-semialdehyde + L-Glutamate (R02283, EC 2.6.1.11). Catalysed by acetylornithine/N-succinyldiaminopimelate aminotransferase: L6468_01755.
5. N-Acetylornithine + Carbamoyl phosphate => N-Acetyl-L-citrulline. Reaction R07245. No gene is listed for this step.
6. N-Acetyl-L-citrulline => L-Citrulline. N-Acetyl-L-citrulline + H2O <=> Acetate + L-Citrulline (R09107, EC 3.5.1.16). Catalysed by acetylornithine deacetylase: L6468_01440.
7. L-Citrulline + L-Aspartate => N-(L-Arginino)succinate. ATP + L-Citrulline + L-Aspartate <=> AMP + Diphosphate + N-(L-Arginino)succinate (R01954, EC 6.3.4.5). Catalysed by argininosuccinate synthase: L6468_01865.
8. N-(L-Arginino)succinate => L-Arginine + Fumarate. N-(L-Arginino)succinate <=> Fumarate + L-Arginine (R01086, EC 4.3.2.1). Catalysed by argininosuccinate lyase: argH (L6468_02180).

Shikimate pathway, phosphoenolpyruvate + erythrose-4P => chorismate (module M00022, partly present):
1. Phosphoenolpyruvate + D-Erythrose 4-phosphate => 2-Dehydro-3-deoxy-D-arabino-heptonate 7-phosphate. Reaction R01826. No gene is listed for this step.
2. 2-Dehydro-3-deoxy-D-arabino-heptonate 7-phosphate => 3-Dehydroquinate. 2-Dehydro-3-deoxy-D-arabino-heptonate 7-phosphate <=> 3-Dehydroquinate + Orthophosphate (R03083, EC 4.2.3.4). Catalysed by 3-dehydroquinate synthase: aroB (L6468_03775).
3. 3-Dehydroquinate => 3-Dehydroshikimate. 3-Dehydroquinate <=> 3-Dehydroshikimate + H2O (R03084, EC 4.2.1.10). Catalysed by 3-dehydroquinate dehydratase II: aroQ (L6468_14350).
4. 3-Dehydroshikimate => Shikimate. Reaction R02413. No gene is listed for this step.
5. Shikimate => Shikimate 3-phosphate. ATP + Shikimate <=> ADP + Shikimate 3-phosphate (R02412, EC 2.7.1.71). Catalysed by shikimate kinase: L6468_00565.
6. Shikimate 3-phosphate => 5-O-(1-Carboxyvinyl)-3-phosphoshikimate. Phosphoenolpyruvate + Shikimate 3-phosphate <=> Orthophosphate + 5-O-(1-Carboxyvinyl)-3-phosphoshikimate (R03460, EC 2.5.1.19). Catalysed by 3-phosphoshikimate 1-carboxyvinyltransferase: L6468_12405.
7. 5-O-(1-Carboxyvinyl)-3-phosphoshikimate => Chorismate. 5-O-(1-Carboxyvinyl)-3-phosphoshikimate <=> Chorismate + Orthophosphate (R01714, EC 4.2.3.5). Catalysed by chorismate synthase: aroC (L6468_10225).

Glycolysis, core module involving three-carbon compounds (module M00002, partly present):
1. Glycerone phosphate <=> D-Glyceraldehyde 3-phosphate. Reaction R01015. No gene is listed for this step.
2. D-Glyceraldehyde 3-phosphate <=> 3-Phospho-D-glyceroyl phosphate. D-Glyceraldehyde 3-phosphate + Orthophosphate + NAD+ <=> 3-Phospho-D-glyceroyl phosphate + NADH + H+ (R01061, EC 1.2.1.12). Catalysed by glyceraldehyde 3-phosphate dehydrogenase (phosphorylating): gap (L6468_04790).
3. 3-Phospho-D-glyceroyl phosphate <=> 3-Phospho-D-glycerate. ATP + 3-Phospho-D-glycerate <=> ADP + 3-Phospho-D-glyceroyl phosphate (R01512, EC 2.7.2.3). Catalysed by phosphoglycerate kinase: L6468_06570.
4. 3-Phospho-D-glycerate <=> 2-Phospho-D-glycerate. 2-Phospho-D-glycerate <=> 3-Phospho-D-glycerate (R01518, EC 5.4.2.12). Catalysed by 2,3-bisphosphoglycerate-independent phosphoglycerate mutase: gpmI (L6468_01320); 2,3-bisphosphoglycerate-independent phosphoglycerate mutase: L6468_10385.
5. 2-Phospho-D-glycerate <=> Phosphoenolpyruvate. Reaction R00658. No gene is listed for this step.
6. Phosphoenolpyruvate => Pyruvate. ATP + Pyruvate <=> ADP + Phosphoenolpyruvate (R00200, EC 2.7.1.40). Catalysed by pyruvate kinase: pyk (L6468_01870).

Pentose phosphate pathway, non-oxidative phase, fructose-6P => ribose-5P (module M00007, partly present):
1. D-Fructose 6-phosphate + D-Glyceraldehyde 3-phosphate <=> D-Erythrose 4-phosphate + D-Xylulose 5-phosphate (R01067, EC 2.2.1.1). Catalysed by transketolase: L6468_05400.
2. D-Erythrose 4-phosphate + D-Fructose 6-phosphate <=> Sedoheptulose 7-phosphate + D-Glyceraldehyde 3-phosphate. Reaction R08575. No gene is listed for this step.
3. Sedoheptulose 7-phosphate + D-Glyceraldehyde 3-phosphate <=> D-Ribose 5-phosphate + D-Xylulose 5-phosphate (R01641, EC 2.2.1.1). Catalysed by transketolase: L6468_05400.
4. D-Xylulose 5-phosphate <=> D-Ribulose 5-phosphate. D-Ribulose 5-phosphate <=> D-Xylulose 5-phosphate (R01529, EC 5.1.3.1). Catalysed by ribulose-phosphate 3-epimerase: rpe (L6468_07950).
5. D-Ribulose 5-phosphate <=> D-Ribose 5-phosphate. D-Ribose 5-phosphate <=> D-Ribulose 5-phosphate (R01056, EC 5.3.1.6). Catalysed by ribose 5-phosphate isomerase B: rpiB (L6468_05395).

Phenylalanine biosynthesis, chorismate => phenylpyruvate => phenylalanine (module M00024, partly present):
1. Chorismate <=> Prephenate (R01715, EC 5.4.99.5). Catalysed by chorismate mutase: L6468_09890.
2. Prephenate => Phenylpyruvate. Prephenate <=> Phenylpyruvate + H2O + CO2 (R01373, EC 4.2.1.51). Catalysed by prephenate dehydratase: L6468_09900.
3. Phenylpyruvate => L-Phenylalanine. L-Phenylalanine + 2-Oxoglutarate <=> Phenylpyruvate + L-Glutamate (R00694, EC 2.6.1.1, 2.6.1.9). Catalysed by aspartate aminotransferase: L6468_06280, L6468_13420; histidinol-phosphate aminotransferase: hisC, L6468_12080.

Cysteine biosynthesis, methionine => cysteine (module M00609, partly present):
1. L-Methionine => S-Adenosyl-L-methionine. Orthophosphate + Diphosphate + S-Adenosyl-L-methionine <=> ATP + L-Methionine + H2O (R00177, EC 2.5.1.6). Catalysed by S-adenosylmethionine synthetase: metK (L6468_13870).
2. S-Adenosyl-L-methionine => S-Adenosyl-L-homocysteine. Reaction R10404. No gene is listed for this step.
3. S-Adenosyl-L-homocysteine => S-Ribosyl-L-homocysteine. S-Adenosyl-L-homocysteine + H2O <=> S-Ribosyl-L-homocysteine + Adenine (R00194, EC 3.2.2.9). Catalysed by adenosylhomocysteine nucleosidase: mtnN (L6468_13235).
4. S-Ribosyl-L-homocysteine => L-Homocysteine. S-Ribosyl-L-homocysteine <=> (S)-4,5-Dihydroxypentane-2,3-dione + L-Homocysteine (R01291, EC 4.4.1.21). Catalysed by S-ribosylhomocysteine lyase: L6468_09100.
5. L-Homocysteine => L-Cystathionine. Reaction R10305. No gene is listed for this step.
6. L-Cystathionine => L-Cysteine. Reaction R01001. No gene is listed for this step.

Formaldehyde assimilation, ribulose monophosphate pathway (module M00345, partly present):
1. D-Ribulose 5-phosphate + Formaldehyde <=> D-arabino-Hex-3-ulose 6-phosphate. Reaction R05338. No gene is listed for this step.
2. D-arabino-Hex-3-ulose 6-phosphate <=> D-Fructose 6-phosphate. Reaction R05339. No gene is listed for this step.
3. D-Fructose 6-phosphate <=> D-Fructose 1,6-bisphosphate. ATP + D-Fructose 6-phosphate <=> ADP + D-Fructose 1,6-bisphosphate (R00756, EC 2.7.1.11). Catalysed by 6-phosphofructokinase 1: pfkA (L6468_10180).
4. D-Fructose 1,6-bisphosphate <=> D-Glyceraldehyde 3-phosphate. D-Fructose 1,6-bisphosphate <=> Glycerone phosphate + D-Glyceraldehyde 3-phosphate (R01068, EC 4.1.2.13). Catalysed by fructose-bisphosphate aldolase, class II: L6468_13310.

Proline biosynthesis, glutamate => proline (module M00015, partly present):
1. L-Glutamate => L-Glutamyl 5-phosphate. Reaction R00239. No gene is listed for this step.
2. L-Glutamyl 5-phosphate => L-Glutamate 5-semialdehyde. L-Glutamate 5-semialdehyde + Orthophosphate + NADP+ <=> L-Glutamyl 5-phosphate + NADPH + H+ (R03313, EC 1.2.1.41). Catalysed by glutamate-5-semialdehyde dehydrogenase: L6468_01725.
3. L-Glutamate 5-semialdehyde => (S)-1-Pyrroline-5-carboxylate. L-Glutamate 5-semialdehyde <=> (S)-1-Pyrroline-5-carboxylate + H2O (R03314). Non-enzymatic.
4. (S)-1-Pyrroline-5-carboxylate => L-Proline. L-Proline + NADP+ <=> (S)-1-Pyrroline-5-carboxylate + NADPH + H+ (R01251, EC 1.5.1.2). Catalysed by pyrroline-5-carboxylate reductase: L6468_01750.

Further reactions:
- N-Succinyl-2-L-amino-6-oxoheptanedioate => N-Succinyl-LL-2,6-diaminoheptanedioate. N-Succinyl-LL-2,6-diaminoheptanedioate + 2-Oxoglutarate <=> N-Succinyl-2-L-amino-6-oxoheptanedioate + L-Glutamate (R04475, EC 2.6.1.17). Catalysed by acetylornithine/N-succinyldiaminopimelate aminotransferase: L6468_01755.
- L-2-Amino-6-oxoheptanedioate => meso-2,6-Diaminoheptanedioate. meso-2,6-Diaminoheptanedioate + NADP+ + H2O <=> L-2-Amino-6-oxoheptanedioate + Ammonia + NADPH + H+ (R02755, EC 1.4.1.16). Catalysed by diaminopimelate dehydrogenase: L6468_03190.
- N-Acetylornithine => L-Ornithine. N-Acetylornithine + H2O <=> Acetate + L-Ornithine (R00669, EC 3.5.1.16). Catalysed by acetylornithine deacetylase: L6468_01440.
- O-Phospho-L-homoserine => L-Threonine. O-Phospho-L-homoserine + H2O <=> L-Threonine + Orthophosphate (R01466, EC 4.2.3.1). Catalysed by threonine synthase: thrC (L6468_10390).
- 3-(4-Hydroxyphenyl)pyruvate => L-Tyrosine. L-Tyrosine + 2-Oxoglutarate <=> 3-(4-Hydroxyphenyl)pyruvate + L-Glutamate (R00734, EC 2.6.1.1, 2.6.1.9). Catalysed by aspartate aminotransferase: L6468_06280, L6468_13420; histidinol-phosphate aminotransferase: hisC, L6468_12080.
- L-Arogenate => L-Phenylalanine. L-Arogenate <=> L-Phenylalanine + H2O + CO2 (R00691, EC 4.2.1.51). Catalysed by prephenate dehydratase: L6468_09900.
- D-Ribose 5-phosphate => 5-Phospho-alpha-D-ribose 1-diphosphate. ATP + D-Ribose 5-phosphate <=> AMP + 5-Phospho-alpha-D-ribose 1-diphosphate (R01049, EC 2.7.6.1). Catalysed by ribose-phosphate pyrophosphokinase: L6468_06180.
- Pyruvate => Oxaloacetate. ATP + Pyruvate + HCO3- <=> ADP + Orthophosphate + Oxaloacetate (R00344, EC 6.4.1.1). Catalysed by pyruvate carboxylase subunit B: L6468_07355.
- 3-Methyl-2-oxobutanoic acid => alpha-Isopropylmalate. alpha-Isopropylmalate + CoA <=> Acetyl-CoA + 3-Methyl-2-oxobutanoic acid + H2O (R01213, EC 2.3.3.13). Catalysed by 2-isopropylmalate synthase: L6468_04550.
- alpha-Isopropylmalate => (2R,3S)-3-Isopropylmalate. (2R,3S)-3-Isopropylmalate <=> alpha-Isopropylmalate (R10170, EC 4.2.1.33). Catalysed by 3-isopropylmalate/(R)-2-methylmalate dehydratase large subunit: leuC; 3-isopropylmalate/(R)-2-methylmalate dehydratase small subunit: leuD.
- (2R,3S)-3-Isopropylmalate => 4-Methyl-2-oxopentanoate. (2R,3S)-3-Isopropylmalate + NAD+ <=> 4-Methyl-2-oxopentanoate + CO2 + NADH + H+ (R10052, EC 1.1.1.85). Catalysed by 3-isopropylmalate dehydrogenase: leuB.
- L-Aspartate <=> Oxaloacetate. L-Aspartate + 2-Oxoglutarate <=> Oxaloacetate + L-Glutamate (R00355, EC 2.6.1.1). Catalysed by aspartate aminotransferase: L6468_06280, L6468_13420.
- L-Aspartate => L-Asparagine. ATP + L-Aspartate + Ammonia <=> AMP + Diphosphate + L-Asparagine (R00483, EC 6.3.1.1). Catalysed by aspartate--ammonia ligase: asnA (L6468_04870).
- L-Aspartate => L-Asparagine. ATP + L-Aspartate + L-Glutamine + H2O <=> AMP + Diphosphate + L-Asparagine + L-Glutamate (R00578, EC 6.3.5.4). Catalysed by asparagine synthase (glutamine-hydrolysing): asnB (L6468_01100).
- L-Glutamate => L-Glutamine. ATP + L-Glutamate + Ammonia <=> ADP + Orthophosphate + L-Glutamine (R00253, EC 6.3.1.2). Catalysed by glutamine synthetase: L6468_01170, L6468_10650.
- L-Glutamine => L-Glutamate. 2 L-Glutamate + NADP+ <=> L-Glutamine + 2-Oxoglutarate + NADPH + H+ (R00114, EC 1.4.1.13). Catalysed by glutamate synthase (NADPH) large chain: gltB (L6468_01125); glutamate synthase (NADPH) small chain: L6468_01120, L6468_09185.
- L-Threonine <=> Glycine. L-Threonine <=> Glycine + Acetaldehyde (R00751, EC 4.1.2.48). Catalysed by threonine aldolase: L6468_01710.
- Glycine <=> L-Serine. 5,10-Methylenetetrahydrofolate + Glycine + H2O <=> Tetrahydrofolate + L-Serine (R00945, EC 2.1.2.1). Catalysed by glycine hydroxymethyltransferase: L6468_10105.
- (S)-1-Pyrroline-5-carboxylate => L-Proline. L-Proline + NAD+ <=> (S)-1-Pyrroline-5-carboxylate + NADH + H+ (R01248, EC 1.5.1.2). Catalysed by pyrroline-5-carboxylate reductase: L6468_01750.
- O-Phospho-L-serine => L-Cysteine. O-Phospho-L-serine + Hydrogen sulfide <=> L-Cysteine + Orthophosphate (R07274, EC 2.5.1.47). Catalysed by cysteine synthase: cysK.
- L-Histidinol => L-Histidine. L-Histidinol + 2 NAD+ + H2O <=> L-Histidine + 2 NADH + 2 H+ (R01158, EC 1.1.1.23). Catalysed by histidinol dehydrogenase: hisD.
- L-Leucine <=> 4-Methyl-2-oxopentanoate. L-Leucine + 2-Oxoglutarate <=> 4-Methyl-2-oxopentanoate + L-Glutamate (R01090, EC 2.6.1.42). Catalysed by branched-chain amino acid aminotransferase: L6468_09480.

Modules complete in this genome:
- Lysine biosynthesis, DAP dehydrogenase pathway, aspartate => lysine (M00526)
- Lysine biosynthesis, DAP aminotransferase pathway, aspartate => lysine (M00527)
- Valine/isoleucine biosynthesis, pyruvate => valine / 2-oxobutanoate => isoleucine (M00019)
- Serine biosynthesis, glycerate-3P => serine (M00020)
- Cysteine biosynthesis, serine => cysteine (M00021)
- Tryptophan biosynthesis, chorismate => tryptophan (M00023)
- Histidine biosynthesis, PRPP => histidine (M00026)
- PRPP biosynthesis, ribose-5P => PRPP (M00005)
- Isoleucine biosynthesis, pyruvate => 2-oxobutanoate (M00535)
- Leucine biosynthesis, 2-oxoisovalerate => 2-oxoisocaproate (M00432)
